One subsystem of 2_gapfilling_blastp (AuReMe/MeneVal), a genome-scale metabolic model of an organism or community that the file does not name: 4 reactions and 13 genes.

- a nascent peptidoglycan with (L-alanyl-γ-D-glutamyl-meso-2,6-diaminopimeloyl-D-alanyl-D-alanine) pentapeptide + H2O => a nascent peptidoglycan with (L-alanyl-γ-D-glutamyl-meso-2,6-diaminopimeloyl-D-alanine) tetrapeptide + D-alanine in the cytosol. Penicillin-binding protein 6B precursor, encoded by (c5238) or (c0924) or (c2538) or (c3939) or (c0722) or (c0480) or (c2452) or (c4166) or (c0183).
- H2O + a nascent peptidoglycan with (L-alanyl-γ-D-glutamyl-meso-2,6-diaminopimeloyl-D-alanine) tetrapeptide => a nascent peptidoglycan with (L-alanyl-γ-D-glutamyl-meso-2,6-diaminopimelate) tripeptide + D-alanine in the cytosol. Muramoyltetrapeptide carboxypeptidase, encoded by c1641.
- a nascent peptidoglycan with (L-alanyl-γ-D-glutamyl-meso-2,6-diaminopimeloyl-D-alanyl-D-alanine) pentapeptide + ditrans,octacis-undecaprenyldiphospho-[(N-acetyl-β-D-glucosaminyl)-(1,4)-]-N-acetyl-α-D-muramoyl-L-alanyl-γ-D-glutamyl-meso-2,6-diaminopimeloyl-D-alanyl-D-alanine => a nascent peptidoglycan with (L-alanyl-γ-D-glutamyl-meso-2,6-diaminopimeloyl-D-alanyl-D-alanine) pentapeptide + di-trans,octa-cis-undecaprenyl diphosphate in the cytosol. Monofunctional biosynthetic peptidoglycan transglycosylase, encoded by (c4166) or (c0183) or (c3968) or (c0102).
- a nascent peptidoglycan with (L-alanyl-γ-D-glutamyl-meso-2,6-diaminopimeloyl-D-alanyl-D-alanine) pentapeptide + a peptidoglycan with (L-alanyl-γ-D-glutamyl-meso-2,6-diaminopimeloyl-D-alanine) tetrapeptide => D-alanine + a nascent peptidoglycan with D,D cross-links (meso-diaminopimelate containing) in the cytosol. peptidoglycan transpeptidase (Gram-negative bacteria), encoded by (c0722) or (c3939) or (c0924) or (c2452) or (c0102) or (c4166) or (c0726) or (c0183) or (c5238) or (c2538) or (c0480).

Subsystem: peptidoglycan maturation (meso-diaminopimelate containing)